5-aminoimidazole ribonucleotide biosynthesis II in an organism or community that the file does not name
Subsystem of BA (cumbof/muODE), a genome-scale metabolic model of an organism or community that the file does not name. It holds 5 reactions and 4 genes.

1. 5-phosphoribosylamine:diphosphate phospho-alpha-D-ribosyltransferase (glutamate-amidating) (rxn00790_c0), EC 2.4.2.14
   H2O + L-Glutamine + PRPP → PPi + H+ + L-Glutamate + 5-Phosphoribosylamine  (cytosol)
   Genes: AP009256_1_540

2. 5-Phospho-D-ribosylamine:glycine ligase (ADP-forming) (rxn02895_c0), EC 6.3.4.13
   ATP + Glycine + 5-Phosphoribosylamine → Phosphate + H+ + ADP + GAR  (cytosol)
   Genes: AP009256_1_538

3. glycinamide ribonucleotide transformylase (rxn04783_c0), EC 6.3.1.21
   ATP + Formate + GAR → Phosphate + H+ + ADP + N-Formyl-GAR  (cytosol)
   Genes: AP009256_1_545

4. 5'-Phosphoribosylformylglycinamide:L-glutamine amido-ligase (ADP-forming) (rxn03084_c0), EC 6.3.5.3
   H2O + ATP + L-Glutamine + N-Formyl-GAR → Phosphate + H+ + ADP + L-Glutamate + 5'-Phosphoribosylformylglycinamidine  (cytosol)

5. 2-(Formamido)-N1-(5-phosphoribosyl)acetamidine cyclo-ligase (ADP-forming) (rxn02937_c0), EC 6.3.3.1
   ATP + 5'-Phosphoribosylformylglycinamidine → Phosphate + H+ + ADP + AIR  (cytosol)
   Genes: AP009256_1_539

Genes: AP009256_1_540, AP009256_1_538, AP009256_1_539, AP009256_1_545